Glycine, serine and threonine metabolism in Bifidobacterium bifidum
Subsystem of Bifidobacterium_bifidum (ChildrenGutMicrobialGEMs), a genome-scale metabolic model of Bifidobacterium bifidum. It holds 18 reactions.

reaction | equation | compartment | EC | gene rule | PMID
L-Homoserine:NADP+ oxidoreductase | NADP + L-Homoserine ⇌ H+ + NADPH + L-Aspartate4-semialdehyde | cyrosol | 1.1.1.3 | - | -
L-Homoserine:NAD+ oxidoreductase | NAD + L-Homoserine ⇌ H+ + NADH + L-Aspartate4-semialdehyde | cyrosol | 1.1.1.3 | - | -
L-Cystathionine Lysteine-lyase (deaminating) | H2O + Cystathionine → NH3 + 2-Oxobutyrate + L-Cysteine | cyrosol | 4.4.1.1 | - | -
L-threonine ammonia-lyase | L-Threonine ⇌ NH3 + 2-Oxobutyrate | cyrosol | 4.3.1.19 | - | -
3-Phosphoserine:2-oxoglutarate aminotransferase | 2-Oxoglutarate + phosphoserine ⇌ L-Glutamate + 3-Phosphonooxypyruvate | cyrosol | 2.6.1.52 | - | -
3-Phospho-D-glycerate:NAD+ 2-oxidoreductase | NAD + 3-Phosphoglycerate ⇌ H+ + NADH + 3-Phosphonooxypyruvate | cyrosol | 1.1.1.95 | - | -
ATP:L-homoserine O-phosphotransferase | ATP + L-Homoserine ⇌ ADP + O-Phospho-L-homoserine | cyrosol | 2.7.1.39 | - | -
O-Phospho-L-homoserine phospho-lyase (adding water) | H2O + O-Phospho-L-homoserine → L-Threonine + H+ + Phosphate | cyrosol | 4.2.3.1 | - | -
L-Threonine acetaldehyde-lyase | L-Threonine ⇌ Acetaldehyde + Glycine | cyrosol | 4.1.2.5 | - | -
ATP:L-aspartate 4-phosphotransferase | H+ + ATP + L-Aspartate ⇌ ADP + 4-Phospho-L-aspartate | cyrosol | 2.7.2.4 | - | -
L-Aspartate-4-semialdehyde:NADP+ oxidoreductase (phosphorylating) | NADPH + 4-Phospho-L-aspartate → Phosphate + NADP + L-Aspartate4-semialdehyde | cyrosol | 1.2.1.11 | - | -
S-aminomethyldihydrolipoylprotein:(6S)-tetrahydrofolate | Tetrahydrofolate + S-Aminomethyldihydrolipoylprotein → NH3 + 5-10-Methylenetetrahydrofolate + Dihydrolipolprotein | cyrosol | 2.1.2.10 | - | -
dihydrolipoylprotein:NAD+ oxidoreductase | NAD + Dihydrolipolprotein ⇌ H+ + NADH + Lipoylprotein | cyrosol | 1.8.1.4 | - | -
ATP:(R)-glycerate 3-phosphotransferase | ATP + Glycerate ⇌ ADP + 3-Phosphoglycerate | cyrosol | 2.7.1.31 | - | -
L-O-Phosphoserine phosphohydrolase | H2O + phosphoserine → H+ + Phosphate + L-Serine | cyrosol | 3.1.3.3 | - | -
L-Serine hydro-lyase (adding indoleglycerol-phosphate) | Indoleglycerol phosphate + L-Serine ⇌ H2O + Glyceraldehyde3-phosphate + L-Tryptophan | cyrosol | 4.2.1.20 | - | -
L-serine ammonia-lyase | L-Serine → Pyruvate + NH3 | cyrosol | 4.2.1.13 | - | -
5,10-Methylenetetrahydrofolate:glycine hydroxymethyltransferase | Tetrahydrofolate + L-Serine → Glycine + H2O + 5-10-Methylenetetrahydrofolate | cyrosol | 2.1.2.1 | unknown gene | -